One subsystem of SRR9220163.asm1 (Gibbons-Lab/2021_microbiome_course_data), a genome-scale metabolic model of an organism or community that the file does not name: 54 reactions and 20 genes.
The model file names no subsystems; reactions are grouped by the subsystem or pathway that their identifiers have in BiGG, VMH, KEGG or MetaCyc, so a group may be only a fragment of its pathway.

- 3-Methyl-2-oxobutanoate + H+ + Nicotinamide adenine dinucleotide - reduced ⇌ 2 hydroxy 3 methyl butanoate + Nicotinamide adenine dinucleotide in the cytosol. 2 hydroxy 3 methylbutanoate dehydrogenase, encoded by k141_1_46.
- (S)-3-Methyl-2-oxopentanoate + H+ + Nicotinamide adenine dinucleotide - reduced ⇌ 2 hydroxy 3 methyl pentanoate + Nicotinamide adenine dinucleotide in the cytosol. 2 hydroxy 3 methylpentanoate dehydrogenase, encoded by k141_1_46.
- 2 methylbutyraldehyde + H2O + Nicotinamide adenine dinucleotide ⇌ 2 methyl butanoic acid + 2 H+ + Nicotinamide adenine dinucleotide - reduced in the cytosol. 2 methylbutanal dehydrogenase acid forming, no gene assigned.
- (S)-2-Acetolactate + Thiamine diphosphate ⇌ Hydroxy ethyl Thiamin diphosphate + Pyruvate in the cytosol. Acetolactate synthase (EC 2.2.1.6), encoded by k141_47_172.
- O-Acetyl-L-serine + Reduced thioredoxin + Thiosulfate → Acetate + L-Cysteine + Sulfite + Oxidized thioredoxin + H+ in the cytosol. O3-Acetyl-L-serine acetate-lyase (adding hydrogen sulfide), encoded by k141_30_149.
- 2-Oxoglutarate + L-Cysteine → L-Glutamate + Mercaptopyruvate in the cytosol. Aspartate transaminase, encoded by k141_47_51.
- Ala L glu L + H2O ⇌ L-Alanine + L-Glutamate in the cytosol. Aminopeptidase, encoded by k141_54_90.
- Ala-Gln + H2O ⇌ L-Alanine + L-Glutamine in the cytosol. Aminopeptidase, encoded by k141_54_90.
- Ala L asp L + H2O ⇌ L-Alanine + L-Aspartate in the cytosol. Aminopeptidase, encoded by k141_54_90.
- H2O + H+ + Met L ala L C8H16N2O3S ⇌ L-Alanine + L-Methionine in the cytosol. Aminopeptidase, encoded by k141_54_90.
- Ala-L-Thr-L + H2O ⇌ L-Alanine + L-Threonine in the cytosol. Aminopeptidase, encoded by k141_54_90.
- L-alanylglycine + H2O ⇌ L-Alanine + Glycine in the cytosol. Aminopeptidase, encoded by k141_54_90.
- Ala-Leu + H2O ⇌ L-Alanine + L-Leucine in the cytosol. Aminopeptidase, encoded by k141_54_90.
- Ala-His + H2O ⇌ L-Alanine + L-Histidine in the cytosol. Aminopeptidase, encoded by k141_54_90.
- Gly-Leu + H2O ⇌ Glycine + L-Leucine + H+ in the cytosol. Gly-Leu aminopeptidase, encoded by k141_54_90.
- Gly asn L + H2O ⇌ L-Asparagine + Glycine in the cytosol. Aminopeptidase, encoded by k141_54_90.
- Gly asp L + H2O ⇌ L-Aspartate + Glycine in the cytosol. Aminopeptidase, encoded by k141_54_90.
- L-Arogenate + Oxaloacetate ⇌ L-Aspartate + Prephenate + H+ in the cytosol. L-Aspartate 2-oxoglutarate aminotransferase, no gene assigned.
- L-Aspartate + ATP + L-Citrulline → AMP + N(omega)-(L-Arginino)succinate + Diphosphate + H+ in the cytosol. Argininosuccinate synthase, reversible, no gene assigned.
- Gly-Gln + H2O ⇌ L-Glutamine + Glycine in the cytosol. Aminopeptidase, encoded by k141_54_90.
- 2 ATP + L-Glutamine + H2O + Bicarbonate → 2 ADP + Carbamoyl phosphate + L-Glutamate + 2 H+ + Phosphate in the cytosol. Carbamoyl-phosphate synthase (glutamine-hydrolysing), encoded by k141_30_108 and k141_30_109.
- Carbamoyl phosphate + Ornithine ⇌ L-Citrulline + H+ + Phosphate in the cytosol. Ornithine carbamoyltransferase, encoded by k141_3_109.
- Gly glu L + H2O ⇌ L-Glutamate + Glycine in the cytosol. Aminopeptidase, encoded by k141_54_90.
- N2-Acetyl-L-ornithine + L-Glutamate ⇌ N-Acetyl-L-glutamate + Ornithine in the cytosol. Ornithine transacetylase (EC 2.3.1.35), no gene assigned. Rhea 15349, 15350; KEGG R02282; MetaNetX MNXR102221.
- Ornithine → Ammonium + L-Proline in the cytosol. Ornithine cyclodeaminase, encoded by k141_33_109.
- Gly-Met + H2O ⇌ Glycine + L-Methionine in the cytosol. Aminopeptidase, encoded by k141_54_90.
- Gly-Cys + H2O ⇌ L-Cysteine + Glycine + H+ in the cytosol. Gly-Cys aminopeptidase, encoded by k141_54_90.
- Gly-Phe + H2O ⇌ Glycine + L-Phenylalanine + H+ in the cytosol. Gly-Phe aminopeptidase, encoded by k141_54_90.
- Gly-Tyr + H2O ⇌ Glycine + L-Tyrosine + H+ in the cytosol. Gly-Try aminopeptidase, encoded by k141_54_90.
- Glyceraldehyde 3-phosphate + L-Glutamine + D-Ribulose 5-phosphate → L-Glutamate + 3 H2O + H+ + Phosphate + Pyridoxal 5'-phosphate in the cytosol. Pyridoxal-5-phosphate synthase, no gene assigned.
- H2O + L-Threonine O-3-phosphate ⇌ Phosphate + L-Threonine in the cytosol. Phospho-threonine phosphatase, encoded by k141_51_25.
- Gly pro L C7H12N2O3 + H2O → Glycine + H+ + L-Proline in the cytosol. Aminopeptidase, encoded by k141_54_90.
- H2O + Proline-histidine-glutamine tripeptide → L-Glutamate + L-Histidine + L-Proline in the cytosol. Aminopeptidase, encoded by k141_54_90.
- H2O + Lysine-glutamine-glycine tripeptide → L-Glutamate + Glycine + L-Lysine in the cytosol. Aminopeptidase, encoded by k141_54_90.
- Glycine-glycine-glutamine tripeptide + H2O → L-Glutamine + 2 Glycine in the cytosol. Aminopeptidase, encoded by k141_54_90.
- H2O + Serine-glutamine-glycine tripeptide → L-Glutamate + Glycine + L-Serine in the cytosol. Aminopeptidase, encoded by k141_54_90.
- 4-Phospho-L-aspartate + Nicotinamide adenine dinucleotide phosphate - reduced + H+ ⇌ L-Aspartate 4-semialdehyde + Nicotinamide adenine dinucleotide phosphate + Phosphate in the cytosol. Aspartate-semialdehyde dehydrogenase, encoded by k141_33_209.
- O-Acetyl-L-serine + L-Homocysteine → Acetate + L-Cystathionine + H+ in the cytosol. Cystathionine gamma-lyase, encoded by k141_33_222 and k141_33_223.
- D-Erythrose 4-phosphate + H2O + Phosphoenolpyruvate → 2-Dehydro-3-deoxy-D-arabino-heptonate 7-phosphate + Phosphate in the cytosol. 3-deoxy-D-arabino-heptulosonate 7-phosphate synthetase, encoded by k141_33_192.
- 2-Dehydro-3-deoxy-D-arabino-heptonate 7-phosphate → 3-Dehydroquinate + Phosphate in the cytosol. 3-dehydroquinate synthase, encoded by k141_33_191.
- 2-Methylbutanoyl-CoA + Phosphate → 2 methylbutanoyl p + Coenzyme A in the cytosol. 2 oxobutanoyl coa phosphotransacetylation, encoded by k141_15_312.
- 2 methylbutanoyl p + ADP → 2 methyl butanoic acid + ATP in the cytosol. 2 methylbutanoyl p acyl kinase, encoded by k141_58_3.
- Isovaleryl-CoA + Phosphate → Coenzyme A + Isovaleryl phosphate in the cytosol. Isovaleryl coa phosphotransacetylation, encoded by k141_15_312.
- ADP + Isovaleryl phosphate → 3 methylbutanoic acid + ATP in the cytosol. Isovaleryl p acyl kinase, encoded by k141_58_3.
- Isobutyryl-CoA + Phosphate → Coenzyme A + Isobutyryl phosphate in the cytosol. Isobutyryl phosphotransacetylase, encoded by k141_15_312.
- ADP + Isobutyryl phosphate → 2 methylpropanoic acid + ATP in the cytosol. Isobutyryl p acyl kinase, encoded by k141_58_3.
- 2 methylpropanoic acid [cytosol] + H+ [cytosol] ⇌ 2 methylpropanoic acid [extracellular space] + H+ [extracellular space]. 2 methylpropanoic acid transport H symport, no gene assigned.
- ATP + Shikimate → ADP + Shikimate 5-phosphate + H+ in the cytosol. Shikimate kinase, encoded by k141_33_187.
- Phosphoenolpyruvate + Shikimate 5-phosphate ⇌ 5-O-(1-Carboxyvinyl)-3-phosphoshikimate + Phosphate in the cytosol. 3-phosphoshikimate 1-carboxyvinyltransferase, encoded by k141_33_188.
- 5-O-(1-Carboxyvinyl)-3-phosphoshikimate → Chorismate + Phosphate in the cytosol. Chorismate synthase, encoded by k141_33_190.
- H2O + O-Phospho-L-homoserine → Phosphate + L-Threonine in the cytosol. Threonine synthase, no gene assigned.
- H2O + L-Histidinol phosphate → L-Histidinol + Phosphate in the cytosol. Histidinol-phosphatase, no gene assigned.
- 3-Carboxy-2-hydroxy-4-methylpentanoate + Nicotinamide adenine dinucleotide → (2S)-2-isopropyl-3-oxosuccinate + H+ + Nicotinamide adenine dinucleotide - reduced in the cytosol. 3-isopropylmalate dehydrogenase, no gene assigned.
- (2S)-2-isopropyl-3-oxosuccinate + H+ → 4-Methyl-2-oxopentanoate + CO2 in the cytosol. (2S)-2-isopropyl-3-oxosuccinate decarboxylation (spontaneous), no gene assigned.

Genes: k141_1_46, k141_58_3, k141_47_172, k141_30_149, k141_54_90, k141_33_209, k141_47_51, k141_30_108, k141_30_109, k141_33_190, k141_33_222, k141_33_223, k141_33_192, k141_33_191, k141_3_109, k141_33_109, k141_33_188, k141_15_312, k141_51_25, k141_33_187

Subsystem: Amino Acid Metabolism